streptorubin B biosynthesis in an organism or community that the file does not name
Subsystem of Coprosoma_intestinipullorum_corn_gapFilled_adapted (ParkinsonLab/Chicken_microbiome), a genome-scale metabolic model of an organism or community that the file does not name. It holds 20 reactions and 1 gene.

1. Butyryl-[acyl-carrier protein]:malonyl-CoA C-acyltransferase(decarboxylating, oxoacyl- and enoyl-reducing), EC 2.3.1.85, 2.3.1.86
   H+ + NADH + But-2-enoyl-[acyl-carrier protein] -> NAD + Butyryl-ACP  (cytosol)
   Genes: k141_104_5230_6042
   KEGG R04429; MetaNetX MNXR108883

2. butyryl-[acyl-carrier protein]:malonyl-[acyl-carrier-protein] C-acyltransferase (decarboxylating), EC 2.3.1.85, 2.3.1.86
   H+ + Butyryl-ACP + Malonyl-acyl-carrierprotein- -> CO2 + 3-Oxohexanoyl-[acp] + ACP  (cytosol)
   Genes: k141_104_5230_6042
   KEGG R04952; MetaNetX MNXR109245

3. acetyl-CoA:[acyl-carrier-protein] S-acetyltransferase, EC 2.3.1.85, 2.3.1.86
   Acetyl-CoA + ACP <-> CoA + Acetyl-ACP  (cytosol)
   Genes: k141_104_5230_6042
   KEGG R01624; MetaNetX MNXR95376

4. Acyl-[acyl-carrier-protein]:malonyl-[acyl-carrier-protein] C-acyltransferase (decarboxylating), EC 2.3.1.85, 2.3.1.86
   H+ + Malonyl-acyl-carrierprotein- + Acetyl-ACP -> CO2 + Acetoacetyl-ACP + ACP  (cytosol)
   Genes: k141_104_5230_6042
   KEGG R04355; MetaNetX MNXR100912

5. Dodecanoyl-[acyl-carrier protein]:malonyl-CoA C-acyltransferase(decarboxylating, oxoacyl- and enoyl-reducing), EC 2.3.1.85, 2.3.1.86
   H+ + NADH + (2E)-Dodecenoyl-[acp] -> NAD + Dodecanoyl-ACP  (cytosol)
   Genes: k141_104_5230_6042
   KEGG R04724; MetaNetX MNXR109080

6. dodecanoyl-[acyl-carrier-protein]:malonyl-[acyl-carrier-protein] C-acyltransferase (decarboxylating), EC 2.3.1.85, 2.3.1.86
   H+ + Dodecanoyl-ACP + Malonyl-acyl-carrierprotein- -> CO2 + 3-oxotetradecanoyl-acp + ACP  (cytosol)
   Genes: k141_104_5230_6042
   KEGG R04726; MetaNetX MNXR109082

7. (3R)-3-Hydroxybutanoyl-[acyl-carrier-protein] hydro-lyase, EC 2.3.1.85, 2.3.1.86
   D-3-Hydroxyhexanoyl-[acp] <-> H2O + (2E)-Hexenoyl-[acp]  (cytosol)
   Genes: k141_104_5230_6042
   KEGG R04954; MetaNetX MNXR94887

8. Hexanoyl-[acyl-carrier protein]:malonyl-CoA C-acyltransferase(decarboxylating, oxoacyl- and enoyl-reducing), EC 2.3.1.85, 2.3.1.86
   H+ + NADH + (2E)-Hexenoyl-[acp] -> NAD + Hexanoyl-ACP  (cytosol)
   Genes: k141_104_5230_6042
   KEGG R04955; MetaNetX MNXR109246

9. hexanoyl-[acyl-carrier protein]:malonyl-[acyl-carrier-protein] C-acyltransferase (decarboxylating), EC 2.3.1.85, 2.3.1.86
   H+ + Hexanoyl-ACP + Malonyl-acyl-carrierprotein- -> CO2 + 3-oxooctanoyl-acp + ACP  (cytosol)
   Genes: k141_104_5230_6042
   KEGG R04957; MetaNetX MNXR109248

10. (3R)-3-Hydroxypalmitoyl-[acyl-carrier-protein] hydro-lyase, EC 2.3.1.85, 2.3.1.86
   R-3-hydroxypalmitoyl-acyl-carrierprotein- <-> H2O + (2E)-Hexadecenoyl-[acp]  (cytosol)
   Genes: k141_104_5230_6042
   KEGG R04544; MetaNetX MNXR94881

11. Hexadecanoyl-[acyl-carrier protein]:malonyl-CoA C-acyltransferase(decarboxylating, oxoacyl- and enoyl-reducing), EC 2.3.1.85, 2.3.1.86
   H+ + NADH + (2E)-Hexadecenoyl-[acp] -> NAD + hexadecanoyl-acp  (cytosol)
   Genes: k141_104_5230_6042
   KEGG R04969; MetaNetX MNXR109258

12. (3R)-3-Hydroxybutanoyl-[acyl-carrier-protein] hydro-lyase, EC 2.3.1.85, 2.3.1.86
   (R)-3-Hydroxydecanoyl-[acyl-carrier protein] <-> H2O + (2E)-Decenoyl-[acp]  (cytosol)
   Genes: k141_104_5230_6042
   KEGG R04535; MetaNetX MNXR94876

13. Decanoyl-[acyl-carrier protein]:malonyl-CoA C-acyltransferase(decarboxylating, oxoacyl- and enoyl-reducing), EC 2.3.1.85, 2.3.1.86
   H+ + NADH + (2E)-Decenoyl-[acp] -> NAD + Decanoyl-ACP  (cytosol)
   Genes: k141_104_5230_6042
   KEGG R04961; MetaNetX MNXR109252

14. Decanoyl-[acyl-carrier protein]:malonyl-[acyl-carrier-protein] C-acyltransferase (decarboxylating), EC 2.3.1.85, 2.3.1.86
   H+ + Decanoyl-ACP + Malonyl-acyl-carrierprotein- -> CO2 + 3-oxododecanoyl-acp + ACP  (cytosol)
   Genes: k141_104_5230_6042
   KEGG R04963; MetaNetX MNXR109254

15. (3R)-3-Hydroxybutanoyl-[acyl-carrier-protein] hydro-lyase, EC 2.3.1.85, 2.3.1.86
   (R)-3-Hydroxyoctanoyl-[acyl-carrier protein] -> H2O + (2E)-Octenoyl-[acp]  (cytosol)
   Genes: k141_104_5230_6042
   KEGG R04537; MetaNetX MNXR94888

16. Octanoyl-[acyl-carrier protein]:malonyl-CoA C-acyltransferase(decarboxylating, oxoacyl- and enoyl-reducing), EC 2.3.1.85, 2.3.1.86
   H+ + NADH + (2E)-Octenoyl-[acp] -> NAD + Octanoyl-ACP  (cytosol)
   Genes: k141_104_5230_6042
   KEGG R04958; MetaNetX MNXR109249

17. Octanoyl-[acyl-carrier protein]:malonyl-[acyl-carrier-protein] C-acyltransferase (decarboxylating), EC 2.3.1.85, 2.3.1.86
   H+ + Octanoyl-ACP + Malonyl-acyl-carrierprotein- -> CO2 + 3-oxodecanoyl-acp + ACP  (cytosol)
   Genes: k141_104_5230_6042
   KEGG R04960; MetaNetX MNXR109251

18. (3R)-3-Hydroxypalmitoyl-[acyl-carrier-protein] hydro-lyase, EC 2.3.1.85, 2.3.1.86
   HMA <-> H2O + (2E)-Tetradecenoyl-[acp]  (cytosol)
   Genes: k141_104_5230_6042
   KEGG R04568; MetaNetX MNXR94879

19. Tetradecanoyl-[acyl-carrier protein]:malonyl-CoA C-acyltransferase(decarboxylating, oxoacyl- and enoyl-reducing), EC 2.3.1.85, 2.3.1.86
   H+ + NADH + (2E)-Tetradecenoyl-[acp] -> NAD + Myristoyl-ACP  (cytosol)
   Genes: k141_104_5230_6042
   KEGG R04966; MetaNetX MNXR109255

20. Tetradecanoyl-[acyl-carrier protein]:malonyl-[acyl-carrier-protein] C-acyltransferase (decarboxylating), EC 2.3.1.85, 2.3.1.86
   H+ + Myristoyl-ACP + Malonyl-acyl-carrierprotein- -> CO2 + 3-oxohexadecanoyl-acp + ACP  (cytosol)
   Genes: k141_104_5230_6042
   KEGG R04968; MetaNetX MNXR109257